Folate biosynthesis in Lactobacillus johnsonii
Subsystem of Lactobacillus johnsonii strain UBA1153 (Tjmoutinho/Lactobacillus), a genome-scale metabolic model of Lactobacillus johnsonii. It holds 6 reactions and 2 genes.
The model file names no subsystems; reactions are grouped by the subsystem or pathway that their identifiers have in BiGG, VMH, KEGG or MetaCyc, so a group may be only a fragment of its pathway.

reaction | equation | compartment | EC | gene rule | PMID
rxn00302_c: GTP 8,9-hydrolase | H2O + GTP => Formamidopyrimidine nucleoside triphosphate | cytosol | 3.5.4.16 | 33959_._344_._peg_._1081 | -
rxn03419_c: formamidopyrimidine nucleoside triphosphate amidohydrolase | H2O + Formamidopyrimidine nucleoside triphosphate <=> Formate + H+ + 2,5-Diaminopyrimidine nucleoside triphosphate | cytosol | 3.5.4.16 | 33959_._344_._peg_._1081 | -
rxn03421_c: 2,5-Diaminopyrimidine nucleoside triphosphate mutase | 2,5-Diaminopyrimidine nucleoside triphosphate <=> 2,5-Diamino-6-(5'-triphosphoryl-3',4'-trihydroxy-2'-oxopentyl)- amino-4-oxopyrimidine | cytosol | 3.5.4.16 | 33959_._344_._peg_._1081 | -
rxn03174_c: 2-Amino-4-hydroxy-6-(erythro-1,2,3-trihydroxypropyl) dihydropteridine triphosphate hydrolase | 2,5-Diamino-6-(5'-triphosphoryl-3',4'-trihydroxy-2'-oxopentyl)- amino-4-oxopyrimidine => H2O + 7,8-Dihydroneopterin 3'-triphosphate | cytosol | 3.5.4.16 | 33959_._344_._peg_._1081 | -
rxn01603_c: 7,8-dihydropteroate:L-glutamate ligase (ADP-forming) | ATP + L-Glutamate + Dihydropteroate => ADP + Phosphate + H+ + Dihydrofolate | cytosol | 6.3.2.12, 6.3.2.17 | 33959_._344_._peg_._1748 and 33959_._344_._peg_._1748 | -
rxn00689_c: Tetrahydrofolate:L-glutamate gamma-ligase (ADP-forming) | ATP + L-Glutamate + Tetrahydrofolate => ADP + Phosphate + H+ + THF-L-glutamate | cytosol | 6.3.2.17 | 33959_._344_._peg_._1748 and 33959_._344_._peg_._1748 | -